Exchange and demand reactions in Latilactobacillus curvatus
Subsystem of Latilactobacillus_curvatus_ELA204093_testmultiplegenomes (TheMEMOLab/SalmonMicrobialGenomeAtlas_SMGA), a genome-scale metabolic model of Latilactobacillus curvatus. It holds 5 reactions.

Boundary reactions, extracellular space, both ways: 5-Amino-4-oxopentanoate; N-Acetylmuramate; Methane; Enterochelin; Fe-enterobactin.